GCA_003269275.1 (dienerlab/2026_strain_course): guanine and guanosine salvage
Organism: an organism or community that the file does not name
13 reactions and 2 genes.

- Phosphate + Adenosine <-> Ribose 1-phosphate + Adenine in the cytosol. Adenosine:phosphate alpha-D-ribosyltransferase (EC 2.4.2.1), encoded by QLTS01000001_1_92.
- Phosphate + Deoxyadenosine <-> Adenine + deoxyribose-1-phosphate in the cytosol. Deoxyadenosine:orthophosphate ribosyltransferase (EC 2.4.2.1), encoded by QLTS01000001_1_92.
- Phosphate + Deoxyguanosine <-> Guanine + deoxyribose-1-phosphate in the cytosol. Deoxyguanosine:orthophosphate ribosyltransferase (EC 2.4.2.1), encoded by QLTS01000001_1_92.
- PRPP + Guanine -> PPi + H+ + GMP in the cytosol. GMP:diphosphate 5-phospho-alpha-D-ribosyltransferase (EC 2.4.2.22), no gene assigned.
- Phosphate + Guanosine <-> Ribose 1-phosphate + Guanine in the cytosol. guanosine:phosphate alpha-D-ribosyltransferase (EC 2.4.2.1), encoded by QLTS01000001_1_92.
- Phosphate + Inosine <-> Ribose 1-phosphate + HYXN in the cytosol. inosine:phosphate alpha-D-ribosyltransferase (EC 2.4.2.1), encoded by QLTS01000001_1_92.
- Phosphate + Deoxyinosine <-> HYXN + deoxyribose-1-phosphate in the cytosol. Deoxyinosine:orthophosphate ribosyltransferase (EC 2.4.2.1), encoded by QLTS01000001_1_92.
- Phosphate + Deoxyuridine <-> Uracil + deoxyribose-1-phosphate in the cytosol. deoxyuridine:orthophosphate 2-deoxy-D-ribosyltransferase (EC 2.4.2.1), encoded by QLTS01000001_1_92.
- Phosphate + Nebularine <-> Ribose 1-phosphate + Purine in the cytosol. purine-nucleoside:phosphate ribosyltransferase (EC 2.4.2.1), encoded by QLTS01000001_1_92.
- Phosphate + N-Ribosylnicotinamide -> H+ + Ribose 1-phosphate + Nicotinamide in the cytosol. N-Ribosylnicotinamide:orthophosphate ribosyltransferase (EC 2.4.2.1), encoded by QLTS01000001_1_92.
- Phosphate + Nicotinate D-ribonucleoside -> H+ + Ribose 1-phosphate + Niacin in the cytosol. Nicotinate D-ribonucleoside:orthophosphate ribosyltransferase (EC 2.4.2.1), encoded by QLTS01000001_1_92.
- Phosphate + Xanthosine -> Ribose 1-phosphate + XAN in the cytosol. Xanthosine:orthophosphate ribosyltransferase (EC 2.4.2.1), encoded by QLTS01000001_1_92.
- PRPP + XAN -> PPi + H+ + XMP in the cytosol. XMP:pyrophosphate phosphoribosyltransferase (EC 2.4.2.22), encoded by QLTS01000001_1_679.